One subsystem of 1249655.3 (emmamglass/PATHGENN), a genome-scale metabolic model of Ehrlichia chaffeensis str. Saint Vincent: 8 reactions and 4 genes.
The model file names no subsystems; reactions are grouped by the subsystem or pathway that their identifiers have in BiGG, VMH, KEGG or MetaCyc, so a group may be only a fragment of its pathway.
Gene identifiers with a prefix, such as ech:ECH_0487, appear to be sequence matches in KEGG and can belong to other species.

1. Propionyl-Coa Carboxylase, EC 6.4.1.3
   Propionyl-CoA + H2CO3 + ATP => D-methylmalonyl-CoA + ADP + Phosphate + H+  (cytosol)
   Genes: ech:ECH_0487 or ech:ECH_0599

2. (S)-3-Hydroxyisobutyryl-CoA hydro-lyase, EC 4.2.1.17
   Methacrylyl-CoA + H2O <=> (S)-3-Hydroxyisobutyryl-CoA  (cytosol)
   Genes: dex:HWD60_13890

3. Enoyl-Coa Hydratase, 3-Hydroxyisovaleryl-Coa Forming, EC 4.2.1.17
   Dimethylacryloyl-CoA + H2O <=> 3-Hydroxyisovaleryl-CoA  (cytosol)
   Genes: dex:HWD60_13890

4. Unsaturated Acyl-Coa Hydratase, EC 4.2.1.17
   2-methyl-3-hydroxy-butyryl-CoA <=> Tiglyl-CoA + H2O  (cytosol)
   Genes: dex:HWD60_13890

5. 3-methyl-2-oxobutanoate dehydrogenase, 4-Methyl-2-oxopentanoate transforming, EC 1.2.4.4
   4MOP + TPP + H+ <=> 3-Methyl-1-hydroxybutyl-TPP + CO2  (cytosol)
   Genes: phm:PSMK_10410

6. 3-methyl-2-oxobutanoate dehydrogenase, 3-Methyl-2-oxopentanoate transforming, EC 1.2.4.4
   3MOP + TPP + H+ <=> 2-Methyl-1-hydroxybutyl-TPP + CO2  (cytosol)
   Genes: phm:PSMK_10410

7. 3-methyl-2-oxobutanoate dehydrogenase, 2-Methyl-1-hydroxypropyl-ThPP transforming, EC 1.2.4.4
   2-Methyl-1-hydroxypropyl-TPP + Lipoamide <=> TPP + S-(2-Methylpropionyl)-dihydrolipoamide  (cytosol)
   Genes: phm:PSMK_10410

8. 3-methyl-2-oxobutanoate dehydrogenase, EC 1.2.4.4
   TPP + H+ + 3-Methyl-2-oxobutanoate <=> CO2 + 2-Methyl-1-hydroxypropyl-TPP  (cytosol)
   Genes: phm:PSMK_10410

Genes: ech:ECH_0487, ech:ECH_0599, dex:HWD60_13890, phm:PSMK_10410

Subsystem: Valine, leucine and isoleucine degradation